Viral life cycle - HIV-1 - Rhodococcus sp. WMMA185
KEGG pathway rhw03250
Organism: Rhodococcus sp. WMMA185 (Prokaryotes > Bacteria > Actinomycetota > Rhodococcus)
Genes are placed on KEGG's reference pathway by orthology. The organism may not use every step.
Class: Genetic Information Processing > Information processing in viruses

## Genes
  BFN03_17835: peptidylprolyl isomerase [K03767; EC 5.2.1.8]
